One subsystem of AGORA2 Intestinimonas nov ERR1022454, a genome-scale metabolic model of Intestinimonas nov ERR1022454, version 2.01: 11 reactions and 7 genes.
Reactions are grouped by the subsystem they have in other AGORA2 strains.

1. 1-deoxy-D-xylulose 5-phosphate synthase, EC 4.1.3.37
   Glyceraldehyde 3-phosphate + H+ + Pyruvate => CO2 + 1-deoxy-D-xylulose 5-phosphate  (cytoplasm)
   Genes: ERR1022454.contigs.RAST.CDS.1131

2. 1-deoxy-D-xylulose reductoisomerase, reversible, EC 1.1.1.267
   1-deoxy-D-xylulose 5-phosphate + H+ + NADPH <=> 2-C-methyl-D-erythritol 4-phosphate + NADP+  (cytoplasm)
   Genes: ERR1022454.contigs.RAST.CDS.1851

3. 2-C-methyl-D-erythritol 4-phosphate cytidylyltransferase, EC 2.7.7.60
   2-C-methyl-D-erythritol 4-phosphate + CTP + H+ => 4-(cytidine 5-diphospho)-2-C-methyl-D-erythritol + Diphosphate  (cytoplasm)
   Genes: ERR1022454.contigs.RAST.CDS.1917

4. 4-(cytidine 5-diphospho)-2-C-methyl-D-erythritol kinase, EC 2.7.1.148
   4-(cytidine 5-diphospho)-2-C-methyl-D-erythritol + ATP => 2-phospho-4-(cytidine 5-diphospho)-2-C-methyl-D-erythritol + ADP + H+  (cytoplasm)
   Genes: ERR1022454.contigs.RAST.CDS.343

5. 2-C-methyl-D-erythritol 2,4-cyclodiphosphate synthase, EC 4.6.1.12
   2-phospho-4-(cytidine 5-diphospho)-2-C-methyl-D-erythritol => 2-C-methyl-D-erythritol 2,4-cyclodiphosphate + CMP  (cytoplasm)
   Genes: ERR1022454.contigs.RAST.CDS.1918

6. 2C-methyl-D-erythritol 2,4 cyclodiphosphate dehydratase, EC 1.17.7.1
   2-C-methyl-D-erythritol 2,4-cyclodiphosphate + NADH => 1-hydroxy-2-methyl-2-(E)-butenyl 4-diphosphate + H2O + NAD+  (cytoplasm)
   Genes: ERR1022454.contigs.RAST.CDS.1853

7. 1-hydroxy-2-methyl-2-(E)-butenyl 4-diphosphate reductase (dmpp), EC 1.17.1.2
   1-hydroxy-2-methyl-2-(E)-butenyl 4-diphosphate + H+ + NADH => Dimethylallyl diphosphate + H2O + NAD+  (cytoplasm)

8. geranylgeranyltranstransferase, EC 2.5.1.81
   2-trans,6-trans,10-trans-geranylgeranyl diphosphate(3-) + Isopentenyl diphosphate => all-trans-Pentaprenyl diphosphate + Diphosphate  (cytoplasm)
   Genes: ERR1022454.contigs.RAST.CDS.252

9. trans-pentaprenyltranstransferase, EC 2.5.1.90
   Isopentenyl diphosphate + all-trans-Pentaprenyl diphosphate => all-trans-Hexaprenyl diphosphate + Diphosphate  (cytoplasm)
   Genes: ERR1022454.contigs.RAST.CDS.252

10. trans-hexaprenyltranstransferase, EC 2.5.1.30
   all-trans-Hexaprenyl diphosphate + Isopentenyl diphosphate => all-trans-Heptaprenyl diphosphate + Diphosphate  (cytoplasm)
   Genes: ERR1022454.contigs.RAST.CDS.252 and unknown gene

11. all-trans-Heptaprenyltransferase, EC 2.5.1.90
   all-trans-Heptaprenyl diphosphate + Isopentenyl diphosphate => all-trans-Octaprenyl diphosphate + Diphosphate  (cytoplasm)

Genes: ERR1022454.contigs.RAST.CDS.343, ERR1022454.contigs.RAST.CDS.1851, ERR1022454.contigs.RAST.CDS.1131, ERR1022454.contigs.RAST.CDS.252, ERR1022454.contigs.RAST.CDS.1853, ERR1022454.contigs.RAST.CDS.1918, ERR1022454.contigs.RAST.CDS.1917

Subsystem: Terpenoid backbone biosynthesis